iHeri (maureencarey/paradigm): Fatty acid activation
Organism: an organism or community that the file does not name
6 reactions.
The model file names no subsystems; reactions are grouped by the subsystem or pathway that their identifiers have in BiGG, VMH, KEGG or MetaCyc, so a group may be only a fragment of its pathway.

- ATP + CoA + Linoleic acid (all cis C18:2) n-6 → AMP + Linoleic coenzyme A + Diphosphate in the cytoplasm. Linoleic acid:CoA ligase (AMP-forming) (EC 6.2.1.3), no gene assigned.
- ATP + CoA + Gamma-linolenic acid → AMP + Gamma-linolenoyl-CoA + Diphosphate in the cytoplasm. Gamma-Linolenic acid:CoA ligase (AMP-forming), no gene assigned.
- ATP + CoA + Hexadecanoate (n-C16:0) → AMP + Palmitoyl-CoA (n-C16:0CoA) + Diphosphate in the cytoplasm. Fatty acid  CoA ligase  hexadecanoate (EC 6.2.1.3), no gene assigned.
- ATP + CoA + Alpha-Linolenic acid, C18:3, n-3 → AMP + Alpha-Linolenoyl-CoA + Diphosphate in the cytoplasm. Alpha-Linolenic acid:CoA ligase (AMP-forming) (EC 6.2.1.3), no gene assigned.
- ATP + CoA + Octanoate (n-C8:0) → AMP + Octanoyl-CoA (n-C8:0CoA) + Diphosphate in the cytoplasm. Fatty-acid--CoA ligase (octanoate) (EC 6.2.1.3), no gene assigned.
- ATP + CoA + Hexadecenoate (n-C16:1) → AMP + Hexadecenoyl-CoA (n-C16:1CoA) + Diphosphate in the cytoplasm. Fatty acid  CoA ligase  hexadecenoate, no gene assigned.